One subsystem of 2702.436 (emmamglass/bacterialvaginosis_interactions), a genome-scale metabolic model of Gardnerella vaginalis: 3 reactions and 2 genes.
The model file names no subsystems; reactions are grouped by the subsystem or pathway that their identifiers have in BiGG, VMH, KEGG or MetaCyc, so a group may be only a fragment of its pathway.
The model names genes by KEGG entries, such as gvh:HMPREF9231_0975. These are probably homologs, not this organism's own genes.

- Phosphate + Acetyl-CoA ⇌ Acetylphosphate + CoA in the cytosol. Acetyl-Coa:Phosphate Acetyltransferase (EC 2.3.1.8), encoded by gvh:HMPREF9231_0975.
- ATP + Acetate ⇌ ADP + Acetylphosphate in the cytosol. Acetate Kinase (Ec:2.7.2.1) (EC 2.7.2.15), encoded by gvh:HMPREF9231_0976.
- Cysteamine + O2 ⇌ H+ + Hypotaurine in the cytosol. Cysteamine:oxygen oxidoreductase (EC 1.13.11.19), no gene assigned.

Subsystem: Taurine and hypotaurine metabolism